Glycerophospholipid metabolism in Isosphaera pallida ATCC 43644
Subsystem of KBase model GCF_000186345.1, a genome-scale metabolic model of Isosphaera pallida ATCC 43644. It holds 78 reactions and 10 genes.
The model file names no subsystems; reactions are grouped by the subsystem or pathway that their identifiers have in BiGG, VMH, KEGG or MetaCyc, so a group may be only a fragment of its pathway.

- H2O + 1-Acyl-sn-glycero-3-phosphoethanolamine hexadec-9-enoyl <-> H+ + Glycerophosphoethanolamine + hexadecenoate in the cytosol. Lysophospholipase L1 (2-acylglycerophosphoethanolamine, n-C16:1) (periplasm) (EC 3.1.1.5), encoded by ISOP_RS10355 and ISOP_RS01370.
- H2O + 2-Acyl-sn-glycero-3-phosphoethanolamine dodecanoyl <-> H+ + Glycerophosphoethanolamine + ddca in the cytosol. Lysophospholipase L2 (2-acylglycerophosphoethanolamine, n-C12:0) (EC 3.1.1.5), encoded by ISOP_RS10355 and ISOP_RS01370.
- H2O + L-2-Lysophosphatidylethanolamine <-> H+ + Glycerophosphoethanolamine + octadecenoate in the cytosol. Lysophospholipase L1 (2-acylglycerophosphoethanolamine, n-C18:1) (periplasm) (EC 3.1.1.5), encoded by ISOP_RS10355 and ISOP_RS01370.
- H2O + 2-Acyl-sn-glycero-3-phosphoethanolamine (n-C16:0) <-> H+ + Palmitate + Glycerophosphoethanolamine in the cytosol. Lysophospholipase L2 (2-acylglycerophosphoethanolamine, n-C16:0) (EC 3.1.1.5), encoded by ISOP_RS10355 and ISOP_RS01370.
- H2O + 1-hexadecanoyl-sn-glycerol 3-phosphate <-> 2 H+ + Glycerol-3-phosphate + Palmitate in the cytosol. Lysophospholipase L1 (2-acylglycerophosphotidate, n-C16:0) (periplasm) (EC 3.1.1.5), encoded by ISOP_RS10355 and ISOP_RS01370.
- H2O + 2-dodecanoyl-sn-glycerol 3-phosphate <-> 2 H+ + Glycerol-3-phosphate + ddca in the cytosol. Lysophospholipase L2 (2-acylglycerophosphotidate, n-C12:0) (EC 3.1.1.5), encoded by ISOP_RS10355 and ISOP_RS01370.
- H2O + 1-dodecanoyl-sn-glycerol 3-phosphate <-> H+ + Glycerol-3-phosphate + ddca in the cytosol. Lysophospholipase L1 (2-acylglycerophosphotidate, n-C12:0) (periplasm) (EC 3.1.1.5), encoded by ISOP_RS10355 and ISOP_RS01370.
- H2O + 2-octadec-11-enoyl-sn-glycerol 3-phosphate <-> 2 H+ + Glycerol-3-phosphate + octadecenoate in the cytosol. Lysophospholipase L2 (2-acylglycerophosphotidate, n-C18:1) (EC 3.1.1.5), encoded by ISOP_RS10355 and ISOP_RS01370.
- H2O + 1-octadec-11-enoyl-sn-glycerol 3-phosphate <-> 2 H+ + Glycerol-3-phosphate + octadecenoate in the cytosol. Lysophospholipase L1 (2-acylglycerophosphotidate, n-C18:1) (periplasm) (EC 3.1.1.5), encoded by ISOP_RS10355 and ISOP_RS01370.
- NADP + Glycerol-3-phosphate <-> NADPH + H+ + Glycerone-phosphate in the cytosol. sn-Glycerol-3-phosphate:NADP+ 2-oxidoreductase (EC 1.1.1.94), encoded by ISOP_RS04425.
- NAD + Glycerol-3-phosphate <-> NADH + H+ + Glycerone-phosphate in the cytosol. sn-Glycerol-3-phosphate:NAD+ 2-oxidoreductase (EC 1.1.1.8, 1.1.1.94), encoded by ISOP_RS04425.
- H+ + Glycerol-3-phosphate + Octadecanoyl-ACP -> ACP + 1-octadecanoyl-sn-glycerol 3-phosphate in the cytosol. glycerol-3-phosphate acyltransferase (C18:0) (EC 2.3.1.15), encoded by ISOP_RS02390 and ISOP_RS20460.
- H2O + 1-octadecanoyl-sn-glycerol 3-phosphate <-> H+ + Glycerol-3-phosphate + ocdca in the cytosol. Lysophospholipase L1 (2-acylglycerophosphotidate, n-C18:0) (periplasm) (EC 3.1.1.5), encoded by ISOP_RS10355 and ISOP_RS01370.
- Glycerol-3-phosphate + CDP-1,2-dihexadecanoylglycerol <-> CMP + Phosphatidylglycerophosphate dihexadecanoyl in the cytosol. Phosphatidylglycerol synthase (n-C16:0) (EC 2.7.8.5), encoded by ISOP_RS05040.
- Glycerol-3-phosphate + CDP-1,2-dioctadec-11-enoylglycerol <-> CMP + Phosphatidylglycerophosphate dioctadec-11-enoyl in the cytosol. Phosphatidylglycerol synthase (n-C18:1) (EC 2.7.8.5), encoded by ISOP_RS05040.
- H2O + 2-octadecanoyl-sn-glycerol 3-phosphate <-> 2 H+ + Glycerol-3-phosphate + ocdca in the cytosol. Lysophospholipase L2 (2-acylglycerophosphotidate, n-C18:0) (EC 3.1.1.5), encoded by ISOP_RS10355 and ISOP_RS01370.
- H2O + 2-hexadec-9-enoyl-sn-glycerol 3-phosphate <-> 2 H+ + Glycerol-3-phosphate + hexadecenoate in the cytosol. Lysophospholipase L2 (2-acylglycerophosphotidate, n-C16:1) (EC 3.1.1.5), encoded by ISOP_RS10355 and ISOP_RS01370.
- Glycerol-3-phosphate + Dodecanoyl-ACP -> ACP + 1-dodecanoyl-sn-glycerol 3-phosphate in the cytosol. glycerol-3-phosphate acyltransferase (C12:0) (EC 2.3.1.15), encoded by ISOP_RS02390 and ISOP_RS20460.
- H+ + Dodecanoyl-ACP + 1-dodecanoyl-sn-glycerol 3-phosphate -> ACP + 1,2-didodecanoyl-sn-glycerol 3-phosphate in the cytosol. 1-tetradecanoyl-sn-glycerol 3-phosphate O-acyltransferase (n-C12:0) (EC 2.3.1.51), encoded by ISOP_RS03345 and ISOP_RS02550.
- CTP + 1,2-didodecanoyl-sn-glycerol 3-phosphate <-> PPi + H+ + CDP-1,2-didodecanoylglycerol in the cytosol. CDP-diacylglycerol synthetase (n-C12:0) (EC 2.7.7.41), encoded by ISOP_RS05145.
- Glycerol-3-phosphate + CDP-1,2-didodecanoylglycerol <-> CMP + Phosphatidylglycerophosphate didodecanoyl in the cytosol. Phosphatidylglycerol synthase (n-C12:0) (EC 2.7.8.5), encoded by ISOP_RS05040.
- Glycerol-3-phosphate + CDP-1,2-dioctadecanoylglycerol <-> CMP + Phosphatidylglycerophosphate dioctadecanoyl in the cytosol. Phosphatidylglycerol synthase (n-C18:0) (EC 2.7.8.5), encoded by ISOP_RS05040.
- H2O + Phosphatidylglycerophosphate dioctadecanoyl -> Phosphate + H+ + Phosphatidylglycerol dioctadecanoyl in the cytosol. phosphatidylglycerol phosphate phosphatase (n-C18:0) (EC 3.1.3.27), no gene assigned.
- H2O + 2-hexadecanoyl-sn-glycerol 3-phosphate <-> 2 H+ + Glycerol-3-phosphate + Palmitate in the cytosol. Lysophospholipase L2 (2-acylglycerophosphotidate, n-C16:0) (EC 3.1.1.5), encoded by ISOP_RS10355 and ISOP_RS01370.
- Glycerol-3-phosphate + Myristoyl-ACP -> ACP + 1-tetradecanoyl-sn-glycerol 3-phosphate in the cytosol. glycerol-3-phosphate acyltransferase (C14:0) (EC 2.3.1.15), encoded by ISOP_RS02390 and ISOP_RS20460.
- H+ + Myristoyl-ACP + 1-tetradecanoyl-sn-glycerol 3-phosphate -> ACP + 1,2-ditetradecanoyl-sn-glycerol 3-phosphate in the cytosol. 1-tetradecanoyl-sn-glycerol 3-phosphate O-acyltransferase (n-C14:0) (EC 2.3.1.51), encoded by ISOP_RS03345 and ISOP_RS02550.
- CTP + 1,2-ditetradecanoyl-sn-glycerol 3-phosphate <-> PPi + H+ + CDP-1,2-ditetradecanoylglycerol in the cytosol. CDP-diacylglycerol synthetase (n-C14:0) (EC 2.7.7.41), encoded by ISOP_RS05145.
- Glycerol-3-phosphate + CDP-1,2-ditetradecanoylglycerol <-> CMP + Phosphatidylglycerophosphate ditetradecanoyl in the cytosol. Phosphatidylglycerol synthase (n-C14:0) (EC 2.7.8.5), encoded by ISOP_RS05040.
- H2O + 1-tetradecanoyl-sn-glycerol 3-phosphate <-> H+ + Glycerol-3-phosphate + Myristic acid in the cytosol. Lysophospholipase L1 (2-acylglycerophosphotidate, n-C14:0) (periplasm) (EC 3.1.1.5), encoded by ISOP_RS10355 and ISOP_RS01370.
- 2 H+ + Glycerol-3-phosphate + Octadecenoyl-ACP -> ACP + 1-octadec-11-enoyl-sn-glycerol 3-phosphate in the cytosol. glycerol-3-phosphate acyltransferase (C18:1) (EC 2.3.1.15), encoded by ISOP_RS02390 and ISOP_RS20460.
- H+ + Octadecenoyl-ACP + 1-octadec-11-enoyl-sn-glycerol 3-phosphate -> ACP + 1,2-dioctadec-11-enoyl-sn-glycerol 3-phosphate in the cytosol. 1-octadec-7-enoyl-sn-glycerol 3-phosphate O-acyltransferase (n-C18:1) (EC 2.3.1.51), encoded by ISOP_RS03345 and ISOP_RS02550.
- CTP + 1,2-dioctadec-11-enoyl-sn-glycerol 3-phosphate <-> PPi + H+ + CDP-1,2-dioctadec-11-enoylglycerol in the cytosol. CDP-diacylglycerol synthetase (n-C18:1) (EC 2.7.7.41), encoded by ISOP_RS05145.
- Glycerol-3-phosphate + CDP-1,2-ditetradec-7-enoylglycerol <-> CMP + Phosphatidylglycerophosphate ditetradec-7-enoyl in the cytosol. Phosphatidylglycerol synthase (n-C14:1) (EC 2.7.8.5), encoded by ISOP_RS05040.
- H2O + 2-tetradecanoyl-sn-glycerol 3-phosphate <-> 2 H+ + Glycerol-3-phosphate + Myristic acid in the cytosol. Lysophospholipase L2 (2-acylglycerophosphotidate, n-C14:0) (EC 3.1.1.5), encoded by ISOP_RS10355 and ISOP_RS01370.
- 2 H+ + Glycerol-3-phosphate + Tetradecenoyl-ACP -> ACP + 1-tetradec-7-enoyl-sn-glycerol 3-phosphate in the cytosol. glycerol-3-phosphate acyltransferase (C14:1) (EC 2.3.1.15), encoded by ISOP_RS02390 and ISOP_RS20460.
- H2O + 1-tetradec-7-enoyl-sn-glycerol 3-phosphate -> 2 H+ + Glycerol-3-phosphate + tetradecenoate in the cytosol. Lysophospholipase L1 (2-acylglycerophosphotidate, n-C14:1) (periplasm) (EC 3.1.1.5), encoded by ISOP_RS10355 and ISOP_RS01370.
- 2 H+ + Glycerol-3-phosphate + Hexadecenoyl-ACP -> ACP + 1-hexadec-9-enoyl-sn-glycerol 3-phosphate in the cytosol. glycerol-3-phosphate acyltransferase (C16:1) (EC 2.3.1.15), encoded by ISOP_RS02390 and ISOP_RS20460.
- H+ + Hexadecenoyl-ACP + 1-hexadec-9-enoyl-sn-glycerol 3-phosphate -> ACP + 1,2-dihexadec-9-enoyl-sn-glycerol 3-phosphate in the cytosol. 1-hexadec-7-enoyl-sn-glycerol 3-phosphate O-acyltransferase (n-C16:1) (EC 2.3.1.51), encoded by ISOP_RS03345 and ISOP_RS02550.
- CTP + 1,2-dihexadec-9-enoyl-sn-glycerol 3-phosphate <-> PPi + H+ + CDP-1,2-dihexadec-9-enoylglycerol in the cytosol. CDP-diacylglycerol synthetase (n-C16:1) (EC 2.7.7.41), encoded by ISOP_RS05145.
- Glycerol-3-phosphate + CDP-1,2-dihexadec-9-enoylglycerol <-> CMP + Phosphatidylglycerophosphate dihexadec-9-enoyl in the cytosol. Phosphatidylglycerol synthase (n-C16:1) (EC 2.7.8.5), encoded by ISOP_RS05040.
- H2O + 1-hexadec-9-enoyl-sn-glycerol 3-phosphate <-> 2 H+ + Glycerol-3-phosphate + hexadecenoate in the cytosol. Lysophospholipase L1 (2-acylglycerophosphotidate, n-C16:1) (periplasm) (EC 3.1.1.5), encoded by ISOP_RS10355 and ISOP_RS01370.
- 2 H+ + Glycerol-3-phosphate + Palmitoyl-ACP -> ACP + 1-hexadecanoyl-sn-glycerol 3-phosphate in the cytosol. glycerol-3-phosphate acyltransferase (C16:0) (EC 2.3.1.15), encoded by ISOP_RS02390 and ISOP_RS20460.
- H+ + Palmitoyl-ACP + 1-hexadecanoyl-sn-glycerol 3-phosphate -> ACP + 1,2-dihexadecanoyl-sn-glycerol 3-phosphate in the cytosol. 1-hexadecanoyl-sn-glycerol 3-phosphate O-acyltransferase (n-C16:0) (EC 2.3.1.51), encoded by ISOP_RS03345 and ISOP_RS02550.
- CTP + 1,2-dihexadecanoyl-sn-glycerol 3-phosphate <-> PPi + H+ + CDP-1,2-dihexadecanoylglycerol in the cytosol. CDP-diacylglycerol synthetase (n-C16:0) (EC 2.7.7.41), encoded by ISOP_RS05145.
- H2O + 1-Acyl-sn-glycero-3-phosphoglycerol hexadec-9-enoyl <-> H+ + Glycerophosphoglycerol + hexadecenoate in the cytosol. Lysophospholipase L1 (2-acylglycerophosphoglycerol, n-C16:1) (periplasm) (EC 3.1.1.5), encoded by ISOP_RS10355 and ISOP_RS01370.
- H2O + Glycerophosphoglycerol -> H+ + Glycerol-3-phosphate + Glycerol in the cytosol. Glycerophosphodiester phosphodiesterase (Glycerophosphoglycerol) (EC 3.1.4.46), encoded by ISOP_RS00010.
- H2O + 2-Acyl-sn-glycero-3-phosphoglycerol dodecanoyl <-> H+ + ddca + Glycerophosphoglycerol in the cytosol. Lysophospholipase L2 (2-acylglycerophosphoglycerol, n-C12:0) (EC 3.1.1.5), encoded by ISOP_RS10355 and ISOP_RS01370.
- H2O + 1-Acyl-sn-glycero-3-phosphoethanolamine dodecanoyl <-> H+ + Glycerophosphoethanolamine + ddca in the cytosol. Lysophospholipase L1 (2-acylglycerophosphoethanolamine, n-C12:0) (periplasm) (EC 3.1.1.5), encoded by ISOP_RS10355 and ISOP_RS01370.
- H2O + 2-Acyl-sn-glycero-3-phosphoethanolamine octadec-11-enoyl <-> H+ + Glycerophosphoethanolamine + octadecenoate in the cytosol. Lysophospholipase L2 (2-acylglycerophosphoethanolamine, n-C18:1) (EC 3.1.1.5), encoded by ISOP_RS10355 and ISOP_RS01370.
- H2O + 2-Acyl-sn-glycero-3-phosphoethanolamine tetradecanoyl <-> H+ + Glycerophosphoethanolamine + Myristic acid in the cytosol. Lysophospholipase L2 (2-acylglycerophosphoethanolamine, n-C14:0) (EC 3.1.1.5), encoded by ISOP_RS10355 and ISOP_RS01370.
- H2O + 2-Acyl-sn-glycero-3-phosphoethanolamine (n-C18:0) <-> H+ + Glycerophosphoethanolamine + ocdca in the cytosol. Lysophospholipase L2 (2-acylglycerophosphoethanolamine, n-C18:0) (EC 3.1.1.5), encoded by ISOP_RS10355 and ISOP_RS01370.
- H2O + 1-Acyl-sn-glycero-3-phosphoethanolamine tetradecanoyl <-> H+ + Glycerophosphoethanolamine + Myristic acid in the cytosol. Lysophospholipase L1 (2-acylglycerophosphoethanolamine, n-C14:0) (periplasm) (EC 3.1.1.5), encoded by ISOP_RS10355 and ISOP_RS01370.
- H2O + Glycerophosphoethanolamine -> H+ + Glycerol-3-phosphate + Aminoethanol in the cytosol. sn-Glycero-3-phosphoethanolamine glycerophosphohydrolase (EC 3.1.4.2, 3.1.4.46), encoded by ISOP_RS00010.
- H2O + 1-Acyl-sn-glycero-3-phosphoethanolamine hexadecanoyl <-> H+ + Palmitate + Glycerophosphoethanolamine in the cytosol. Lysophospholipase L1 (2-acylglycerophosphoethanolamine, n-C16:0) (periplasm) (EC 3.1.1.5), encoded by ISOP_RS10355 and ISOP_RS01370.
- H2O + 1-Acyl-sn-glycero-3-phosphoglycerol hexadecanoyl <-> H+ + Palmitate + Glycerophosphoglycerol in the cytosol. Lysophospholipase L1 (2-acylglycerophosphoglycerol, n-C16:0) (periplasm) (EC 3.1.1.5), encoded by ISOP_RS10355 and ISOP_RS01370.
- H2O + 2-Acyl-sn-glycero-3-phosphoglycerol hexadecanoyl <-> H+ + Palmitate + Glycerophosphoglycerol in the cytosol. Lysophospholipase L2 (2-acylglycerophosphoglycerol, n-C16:0) (EC 3.1.1.5), encoded by ISOP_RS10355 and ISOP_RS01370.
- H2O + 1-Acyl-sn-glycero-3-phosphoglycerol octadecanoyl <-> H+ + ocdca + Glycerophosphoglycerol in the cytosol. Lysophospholipase L1 (2-acylglycerophosphoglycerol, n-C18:0) (periplasm) (EC 3.1.1.5), encoded by ISOP_RS10355 and ISOP_RS01370.
- H2O + 2-Acyl-sn-glycero-3-phosphoglycerol octadecanoyl <-> H+ + ocdca + Glycerophosphoglycerol in the cytosol. Lysophospholipase L2 (2-acylglycerophosphoglycerol, n-C18:0) (EC 3.1.1.5), encoded by ISOP_RS10355 and ISOP_RS01370.
- H2O + 1-Acyl-sn-glycero-3-phosphoglycerol tetradec-7-enoyl <-> H+ + Glycerophosphoglycerol + tetradecenoate in the cytosol. Lysophospholipase L1 (2-acylglycerophosphoglycerol, n-C14:1) (periplasm) (EC 3.1.1.5), encoded by ISOP_RS10355 and ISOP_RS01370.
- H2O + 2-Acyl-sn-glycero-3-phosphoglycerol tetradecanoyl <-> H+ + Glycerophosphoglycerol + Myristic acid in the cytosol. Lysophospholipase L2 (2-acylglycerophosphoglycerol, n-C14:0) (EC 3.1.1.5), encoded by ISOP_RS10355 and ISOP_RS01370.
- H2O + 2-Acyl-sn-glycero-3-phosphoglycerol octadec-11-enoyl <-> H+ + Glycerophosphoglycerol + octadecenoate in the cytosol. Lysophospholipase L2 (2-acylglycerophosphoglycerol, n-C18:1) (EC 3.1.1.5), encoded by ISOP_RS10355 and ISOP_RS01370.
- H2O + 1-Acyl-sn-glycero-3-phosphoglycerol dodecanoyl <-> H+ + ddca + Glycerophosphoglycerol in the cytosol. Lysophospholipase L1 (2-acylglycerophosphoglycerol, n-C12:0) (periplasm) (EC 3.1.1.5), encoded by ISOP_RS10355 and ISOP_RS01370.
- H2O + 1-Acyl-sn-glycero-3-phosphoglycerol tetradecanoyl <-> H+ + Glycerophosphoglycerol + Myristic acid in the cytosol. Lysophospholipase L1 (2-acylglycerophosphoglycerol, n-C14:0) (periplasm) (EC 3.1.1.5), encoded by ISOP_RS10355 and ISOP_RS01370.
- H2O + 1-Acyl-sn-glycero-3-phosphoglycerol octadec-11-enoyl <-> H+ + Glycerophosphoglycerol + octadecenoate in the cytosol. Lysophospholipase L1 (2-acylglycerophosphoglycerol, n-C18:1) (periplasm) (EC 3.1.1.5), encoded by ISOP_RS10355 and ISOP_RS01370.
- H2O + 2-Acyl-sn-glycero-3-phosphoglycerol hexadec-9-enoyl <-> H+ + Glycerophosphoglycerol + hexadecenoate in the cytosol. Lysophospholipase L2 (2-acylglycerophosphoglycerol, n-C16:1) (EC 3.1.1.5), encoded by ISOP_RS10355 and ISOP_RS01370.
- H2O + 2-Acyl-sn-glycero-3-phosphoethanolamine hexadec-9-enoyl <-> H+ + Glycerophosphoethanolamine + hexadecenoate in the cytosol. Lysophospholipase L2 (2-acylglycerophosphoethanolamine, n-C16:1) (EC 3.1.1.5), encoded by ISOP_RS10355 and ISOP_RS01370.
- H2O + 1-Acyl-sn-glycero-3-phosphoethanolamine tetradec-7-enoyl <-> H+ + Glycerophosphoethanolamine + tetradecenoate in the cytosol. Lysophospholipase L1 (2-acylglycerophosphoethanolamine, n-C14:1) (periplasm) (EC 3.1.1.5), encoded by ISOP_RS10355 and ISOP_RS01370.
- H+ + Tetradecenoyl-ACP + 1-tetradec-7-enoyl-sn-glycerol 3-phosphate -> ACP + 1,2-ditetradec-7-enoyl-sn-glycerol 3-phosphate in the cytosol. 1-tetradec-7-enoyl-sn-glycerol 3-phosphate O-acyltransferase (n-C14:1) (EC 2.3.1.51), encoded by ISOP_RS03345 and ISOP_RS02550.
- CTP + 1,2-ditetradec-7-enoyl-sn-glycerol 3-phosphate <-> PPi + H+ + CDP-1,2-ditetradec-7-enoylglycerol in the cytosol. CDP-diacylglycerol synthetase (n-C14:1) (EC 2.7.7.41), encoded by ISOP_RS05145.
- 2 H+ + Octadecanoyl-ACP + 1-octadecanoyl-sn-glycerol 3-phosphate -> ACP + 1,2-dioctadecanoyl-sn-glycerol 3-phosphate in the cytosol. 1-octadecanoyl-sn-glycerol 3-phosphate O-acyltransferase (n-C18:0) (EC 2.3.1.51), encoded by ISOP_RS03345 and ISOP_RS02550.
- CTP + 1,2-dioctadecanoyl-sn-glycerol 3-phosphate <-> PPi + H+ + CDP-1,2-dioctadecanoylglycerol in the cytosol. CDP-diacylglycerol synthetase (n-C18:0) (EC 2.7.7.41), encoded by ISOP_RS05145.
- L-Serine + CDP-1,2-dioctadecanoylglycerol -> CMP + 2 H+ + phosphatidylserine dioctadecanoyl in the cytosol. Phosphatidylserine syntase (n-C18:0) (EC 2.7.8.8), no gene assigned.
- 2 H+ + phosphatidylserine dioctadecanoyl -> CO2 + phosphatidylethanolamine dioctadecanoyl in the cytosol. Phosphatidylserine decarboxylase (n-C18:0) (EC 4.1.1.65), no gene assigned.
- H2O + Glycerophosphocholine -> H+ + Glycerol-3-phosphate + Choline in the cytosol. sn-Glycero-3-phosphocholine glycerophosphohydrolase (EC 3.1.4.2, 3.1.4.46), encoded by ISOP_RS00010.
- H2O + 2-Acyl-sn-glycero-3-phosphoglycerol tetradec-7-enoyl -> H+ + Glycerophosphoglycerol + tetradecenoate in the cytosol. Lysophospholipase L2 (2-acylglycerophosphoglycerol, n-C14:1) (EC 3.1.1.5), encoded by ISOP_RS10355 and ISOP_RS01370.
- H2O + 2-Acyl-sn-glycero-3-phosphoethanolamine tetradec-7-enoyl -> H+ + Glycerophosphoethanolamine + tetradecenoate in the cytosol. Lysophospholipase L2 (2-acylglycerophosphoethanolamine, n-C14:1) (EC 3.1.1.5), encoded by ISOP_RS10355 and ISOP_RS01370.
- H2O + H+ + L-2-Lysophosphatidylethanolamine -> Glycerophosphoethanolamine + ocdca in the cytosol. Lysophospholipase L1 (2-acylglycerophosphoethanolamine, n-C18:0) (periplasm) (EC 3.1.1.5), encoded by ISOP_RS10355 and ISOP_RS01370.
- H2O + 2-tetradec-7-enoyl-sn-glycerol 3-phosphate -> 2 H+ + Glycerol-3-phosphate + tetradecenoate in the cytosol. Lysophospholipase L2 (2-acylglycerophosphotidate, n-C14:1) (EC 3.1.1.5), encoded by ISOP_RS10355 and ISOP_RS01370.